Glycerolipid metabolism in Saccharomyces cerevisiae S288C (part 3 of 3)
Subsystem of Model Exported from COBRA Toolbox (hongzhonglu/yeast_GEM_multi_omics_analysis), a genome-scale metabolic model of Saccharomyces cerevisiae S288C. It holds 357 reactions and 28 genes.

227. PE phospholipase A2 (1-18:1, 2-16:1), lipid particle (r_3327)
   H2O + phosphatidylethanolamine (1-18:1, 2-16:1) -> H+ + palmitoleate + 1-acylglycerophosphoethanolamine (18:1)  (cytoplasm)
   Genes: TGL4

228. lysoPE (1-18:1) oleoyl-CoA acyltransferase, lipid particle (r_3315)
   oleoyl-CoA + 1-acylglycerophosphoethanolamine (18:1) -> coenzyme A + phosphatidylethanolamine (1-18:1, 2-18:1)  (cytoplasm)
   Genes: TGL3

229. PE phospholipase A2 (1-18:1, 2-18:1), lipid particle (r_3331)
   H2O + phosphatidylethanolamine (1-18:1, 2-18:1) -> H+ + oleate + 1-acylglycerophosphoethanolamine (18:1)  (cytoplasm)
   Genes: TGL4

230. acyl-CoA:sn-glycerol-3-phosphate 1-O-acyltransferase (r_4277)
   Acyl-CoA + 1-acyl-sn-glycerol 3-phosphate <-> coenzyme A + 1,2-diacyl-sn-glycerol 3-phosphate  (cytoplasm)
   Genes: ICT1 or LOA1
   Note: added after new annotation (PR #142)

231. D-Glyceraldehyde:NAD+ oxidoreductase (r_4291)
   D-glyceraldehyde + H2O + NAD <-> 2 H+ + NADH + D-Glycerate  (cytoplasm)
   Genes: HFD1
   Note: added after new annotation (PR #142)

232. Glycerol-2-phosphate phosphohydrolase (r_4342)
   H2O + glycerol 2-phosphate(2-) -> glycerol + phosphate  (cytoplasm)

233. glycerol-1-phosphate phosphohydrolase (r_4435)
   H2O + glycerol 1-phosphate -> glycerol + phosphate  (cytoplasm)
   Genes: GPP1 or GPP2
   Note: added after the Biolog update (PR #149); glycerol 1-phosphate_P Source

234. PA phosphatase (1-16:0, 2-16:1), vacuolar membrane (r_2352)
   phosphatidate (1-16:0, 2-16:1) + H2O -> phosphate + diglyceride (1-16:0, 2-16:1) + 2 H+  (cytoplasm)
   Genes: DPP1
   Note: model.S(1658,1044) curated (PR #222)

235. PA phosphatase (1-16:0, 2-18:1), vacuolar membrane (r_2353)
   H2O + phosphatidate (1-16:0, 2-18:1) -> phosphate + diglyceride (1-16:0, 2-18:1) + 2 H+  (cytoplasm)
   Genes: DPP1
   Note: model.S(1658,1045) curated (PR #222)

236. PA phosphatase (1-16:1, 2-16:1), vacuolar membrane (r_2354)
   H2O + phosphatidate (1-16:1, 2-16:1) -> phosphate + diglyceride (1-16:1, 2-16:1) + 2 H+  (cytoplasm)
   Genes: DPP1
   Note: model.S(1658,1046) curated (PR #222)

237. PA phosphatase (1-16:1, 2-18:1), vacuolar membrane (r_2355)
   H2O + phosphatidate (1-16:1, 2-18:1) -> phosphate + diglyceride (1-16:1, 2-18:1) + 2 H+  (cytoplasm)
   Genes: DPP1
   Note: model.S(1658,1047) curated (PR #222)

238. PA phosphatase (1-18:0, 2-16:1), vacuolar membrane (r_2356)
   H2O + phosphatidate (1-18:0, 2-16:1) -> phosphate + diglyceride (1-18:0, 2-16:1) + 2 H+  (cytoplasm)
   Genes: DPP1
   Note: model.S(1658,1048) curated (PR #222)

239. PA phosphatase (1-18:0, 2-18:1), vacuolar membrane (r_2357)
   H2O + phosphatidate (1-18:0, 2-18:1) -> phosphate + diglyceride (1-18:0, 2-18:1) + 2 H+  (cytoplasm)
   Genes: DPP1
   Note: model.S(1658,1049) curated (PR #222)

240. PA phosphatase (1-18:1, 2-16:1), vacuolar membrane (r_2358)
   H2O + phosphatidate (1-18:1, 2-16:1) -> phosphate + diglyceride (1-18:1, 2-16:1) + 2 H+  (cytoplasm)
   Genes: DPP1
   Note: model.S(1658,1050) curated (PR #222)

241. PA phosphatase (1-18:1, 2-18:1), vacuolar membrane (r_2359)
   H2O + phosphatidate (1-18:1, 2-18:1) -> phosphate + diglyceride (1-18:1, 2-18:1) + 2 H+  (cytoplasm)
   Genes: DPP1
   Note: model.S(1658,1051) curated (PR #222)

242. PA phosphatase (1-16:0, 2-16:1), Golgi membrane (r_2360)
   phosphatidate (1-16:0, 2-16:1) + H2O -> phosphate + diglyceride (1-16:0, 2-16:1) + 2 H+  (cytoplasm)
   Genes: LPP1
   Note: model.S(1640,1052) curated (PR #222)

243. PA phosphatase (1-16:0, 2-18:1), Golgi membrane (r_2361)
   H2O + phosphatidate (1-16:0, 2-18:1) -> phosphate + diglyceride (1-16:0, 2-18:1) + 2 H+  (cytoplasm)
   Genes: LPP1
   Note: model.S(1640,1053) curated (PR #222)

244. PA phosphatase (1-16:1, 2-16:1), Golgi membrane (r_2362)
   H2O + phosphatidate (1-16:1, 2-16:1) -> phosphate + diglyceride (1-16:1, 2-16:1) + 2 H+  (cytoplasm)
   Genes: LPP1
   Note: model.S(1640,1054) curated (PR #222)

245. PA phosphatase (1-16:1, 2-18:1), Golgi membrane (r_2363)
   H2O + phosphatidate (1-16:1, 2-18:1) -> phosphate + diglyceride (1-16:1, 2-18:1) + 2 H+  (cytoplasm)
   Genes: LPP1
   Note: model.S(1640,1055) curated (PR #222)

246. PA phosphatase (1-18:0, 2-16:1), Golgi membrane (r_2364)
   H2O + phosphatidate (1-18:0, 2-16:1) -> phosphate + diglyceride (1-18:0, 2-16:1) + 2 H+  (cytoplasm)
   Genes: LPP1
   Note: model.S(1640,1056) curated (PR #222)

247. PA phosphatase (1-18:0, 2-18:1), Golgi membrane (r_2365)
   H2O + phosphatidate (1-18:0, 2-18:1) -> phosphate + diglyceride (1-18:0, 2-18:1) + 2 H+  (cytoplasm)
   Genes: LPP1
   Note: model.S(1640,1057) curated (PR #222)

248. PA phosphatase (1-18:1, 2-16:1), Golgi membrane (r_2366)
   H2O + phosphatidate (1-18:1, 2-16:1) -> phosphate + diglyceride (1-18:1, 2-16:1) + 2 H+  (cytoplasm)
   Genes: LPP1
   Note: model.S(1640,1058) curated (PR #222)

249. PA phosphatase (1-18:1, 2-18:1), Golgi membrane (r_2367)
   H2O + phosphatidate (1-18:1, 2-18:1) -> phosphate + diglyceride (1-18:1, 2-18:1) + 2 H+  (cytoplasm)
   Genes: LPP1
   Note: model.S(1640,1059) curated (PR #222)

250. diacylglycerol acyltransferase (1-16:0, 2-16:1, 3-16:0), lipid particle (r_2400)
   palmitoyl-CoA + diglyceride (1-16:0, 2-16:1) -> coenzyme A + triglyceride (1-16:0, 2-16:1, 3-16:0)  (cytoplasm)
   Genes: DGA1

251. TAG lipase (1-16:0, 2-16:1, 3-16:0), lipid particle (r_3264)
   triglyceride (1-16:0, 2-16:1, 3-16:0) + H2O -> H+ + palmitate + diglyceride (1-16:0, 2-16:1)  (cytoplasm)
   Genes: LDH1 or TGL4 or TGL3 or TGL5 or ATG15

252. diacylglycerol acyltransferase (1-16:0, 2-16:1, 3-16:1), lipid particle (r_2408)
   palmitoleoyl-CoA(4-) + diglyceride (1-16:0, 2-16:1) -> coenzyme A + triglyceride (1-16:0, 2-16:1, 3-16:1)  (cytoplasm)
   Genes: DGA1

253. TAG lipase (1-16:0, 2-16:1, 3-16:1), lipid particle (r_3265)
   triglyceride (1-16:0, 2-16:1, 3-16:1) + H2O -> H+ + palmitoleate + diglyceride (1-16:0, 2-16:1)  (cytoplasm)
   Genes: LDH1 or TGL4 or TGL3 or TGL5

254. diacylglycerol acyltransferase (1-16:0, 2-16:1, 3-18:0), lipid particle (r_2416)
   stearoyl-CoA + diglyceride (1-16:0, 2-16:1) -> coenzyme A + triglyceride (1-16:0, 2-16:1, 3-18:0)  (cytoplasm)
   Genes: DGA1

255. TAG lipase (1-16:0, 2-16:1, 3-18:0), lipid particle (r_3266)
   triglyceride (1-16:0, 2-16:1, 3-18:0) + H2O -> H+ + stearate + diglyceride (1-16:0, 2-16:1)  (cytoplasm)
   Genes: LDH1 or TGL4 or TGL3 or TGL5

256. diacylglycerol acyltransferase (1-16:0, 2-16:1, 3-18:1), lipid particle (r_2424)
   oleoyl-CoA + diglyceride (1-16:0, 2-16:1) -> coenzyme A + triglyceride (1-16:0, 2-16:1, 3-18:1)  (cytoplasm)
   Genes: DGA1

257. TAG lipase (1-16:0, 2-16:1, 3-18:1), lipid particle (r_3267)
   triglyceride (1-16:0, 2-16:1, 3-18:1) + H2O -> H+ + oleate + diglyceride (1-16:0, 2-16:1)  (cytoplasm)
   Genes: LDH1 or TGL4 or TGL3 or TGL5

258. DAG lipase (1-16:0, 2-16:1), lipid particle (r_3296)
   diglyceride (1-16:0, 2-16:1) + H2O -> H+ + palmitoleate + 1-monoglyceride (16:0)  (cytoplasm)
   Genes: TGL3

259. MAG lipase (1-16:0), lipid particle (r_3308)
   H2O + 1-monoglyceride (16:0) -> H+ + palmitate + glycerol  (cytoplasm)
   Genes: YJU3

260. diacylglycerol acyltransferase (1-16:0, 2-18:1, 3-16:0), lipid particle (r_2401)
   palmitoyl-CoA + diglyceride (1-16:0, 2-18:1) -> coenzyme A + triglyceride (1-16:0, 2-18:1, 3-16:0)  (cytoplasm)
   Genes: DGA1

261. TAG lipase (1-16:0, 2-18:1, 3-16:0), lipid particle (r_3280)
   triglyceride (1-16:0, 2-18:1, 3-16:0) + H2O -> H+ + palmitate + diglyceride (1-16:0, 2-18:1)  (cytoplasm)
   Genes: LDH1 or TGL4 or TGL3 or TGL5

262. diacylglycerol acyltransferase (1-16:0, 2-18:1, 3-16:1), lipid particle (r_2409)
   palmitoleoyl-CoA(4-) + diglyceride (1-16:0, 2-18:1) -> coenzyme A + triglyceride (1-16:0, 2-18:1, 3-16:1)  (cytoplasm)
   Genes: DGA1

263. TAG lipase (1-16:0, 2-18:1, 3-16:1), lipid particle (r_3281)
   triglyceride (1-16:0, 2-18:1, 3-16:1) + H2O -> H+ + palmitoleate + diglyceride (1-16:0, 2-18:1)  (cytoplasm)
   Genes: LDH1 or TGL4 or TGL3 or TGL5

264. diacylglycerol acyltransferase (1-16:0, 2-18:1, 3-18:0), lipid particle (r_2417)
   stearoyl-CoA + diglyceride (1-16:0, 2-18:1) -> coenzyme A + triglyceride (1-16:0, 2-18:1, 3-18:0)  (cytoplasm)
   Genes: DGA1

265. TAG lipase (1-16:0, 2-18:1, 3-18:0), lipid particle (r_3282)
   triglyceride (1-16:0, 2-18:1, 3-18:0) + H2O -> H+ + stearate + diglyceride (1-16:0, 2-18:1)  (cytoplasm)
   Genes: LDH1 or TGL4 or TGL3 or TGL5

266. diacylglycerol acyltransferase (1-16:0, 2-18:1, 3-18:1), lipid particle (r_2425)
   oleoyl-CoA + diglyceride (1-16:0, 2-18:1) -> coenzyme A + triglyceride (1-16:0, 2-18:1, 3-18:1)  (cytoplasm)
   Genes: DGA1

267. TAG lipase (1-16:0, 2-18:1, 3-18:1), lipid particle (r_3283)
   triglyceride (1-16:0, 2-18:1, 3-18:1) + H2O -> H+ + oleate + diglyceride (1-16:0, 2-18:1)  (cytoplasm)
   Genes: LDH1 or TGL4 or TGL3 or TGL5

268. DAG lipase (1-16:0, 2-18:1), lipid particle (r_3300)
   diglyceride (1-16:0, 2-18:1) + H2O -> H+ + oleate + 1-monoglyceride (16:0)  (cytoplasm)
   Genes: TGL3

269. diacylglycerol acyltransferase (1-16:1, 2-16:1, 3-16:0), lipid particle (r_2402)
   palmitoyl-CoA + diglyceride (1-16:1, 2-16:1) -> coenzyme A + triglyceride (1-16:1, 2-16:1, 3-16:0)  (cytoplasm)
   Genes: DGA1

270. TAG lipase (1-16:1, 2-16:1, 3-16:0), lipid particle (r_3268)
   triglyceride (1-16:1, 2-16:1, 3-16:0) + H2O -> H+ + palmitate + diglyceride (1-16:1, 2-16:1)  (cytoplasm)
   Genes: LDH1 or TGL4 or TGL3 or TGL5

271. diacylglycerol acyltransferase (1-16:1, 2-16:1, 3-16:1), lipid particle (r_2410)
   palmitoleoyl-CoA(4-) + diglyceride (1-16:1, 2-16:1) -> coenzyme A + triglyceride (1-16:1, 2-16:1, 3-16:1)  (cytoplasm)
   Genes: DGA1

272. TAG lipase (1-16:1, 2-16:1, 3-16:1), lipid particle (r_3269)
   triglyceride (1-16:1, 2-16:1, 3-16:1) + H2O -> H+ + palmitoleate + diglyceride (1-16:1, 2-16:1)  (cytoplasm)
   Genes: LDH1 or TGL4 or TGL3 or TGL5

273. diacylglycerol acyltransferase (1-16:1, 2-16:1, 3-18:0), lipid particle (r_2418)
   stearoyl-CoA + diglyceride (1-16:1, 2-16:1) -> coenzyme A + triglyceride (1-16:1, 2-16:1, 3-18:0)  (cytoplasm)
   Genes: DGA1

274. TAG lipase (1-16:1, 2-16:1, 3-18:0), lipid particle (r_3270)
   triglyceride (1-16:1, 2-16:1, 3-18:0) + H2O -> H+ + stearate + diglyceride (1-16:1, 2-16:1)  (cytoplasm)
   Genes: LDH1 or TGL4 or TGL3 or TGL5

275. diacylglycerol acyltransferase (1-16:1, 2-16:1, 3-18:1), lipid particle (r_2426)
   oleoyl-CoA + diglyceride (1-16:1, 2-16:1) -> coenzyme A + triglyceride (1-16:1, 2-16:1, 3-18:1)  (cytoplasm)
   Genes: DGA1

276. TAG lipase (1-16:1, 2-16:1, 3-18:1), lipid particle (r_3271)
   triglyceride (1-16:1, 2-16:1, 3-18:1) + H2O -> H+ + oleate + diglyceride (1-16:1, 2-16:1)  (cytoplasm)
   Genes: LDH1 or TGL4 or TGL3 or TGL5

277. DAG lipase (1-16:1, 2-16:1), lipid particle (r_3297)
   diglyceride (1-16:1, 2-16:1) + H2O -> H+ + palmitoleate + 1-monoglyceride (16:1)  (cytoplasm)
   Genes: ATG15 or TGL3

278. MAG lipase (1-16:1), lipid particle (r_3309)
   H2O + 1-monoglyceride (16:1) -> H+ + palmitoleate + glycerol  (cytoplasm)
   Genes: YJU3

279. diacylglycerol acyltransferase (1-16:1, 2-18:1, 3-16:0), lipid particle (r_2403)
   palmitoyl-CoA + diglyceride (1-16:1, 2-18:1) -> coenzyme A + triglyceride (1-16:1, 2-18:1, 3-16:0)  (cytoplasm)
   Genes: DGA1

280. TAG lipase (1-16:1, 2-18:1, 3-16:0), lipid particle (r_3284)
   triglyceride (1-16:1, 2-18:1, 3-16:0) + H2O -> H+ + palmitate + diglyceride (1-16:1, 2-18:1)  (cytoplasm)
   Genes: LDH1 or TGL4 or TGL3 or TGL5

281. diacylglycerol acyltransferase (1-16:1, 2-18:1, 3-16:1), lipid particle (r_2411)
   palmitoleoyl-CoA(4-) + diglyceride (1-16:1, 2-18:1) -> coenzyme A + triglyceride (1-16:1, 2-18:1, 3-16:1)  (cytoplasm)
   Genes: DGA1

282. TAG lipase (1-16:1, 2-18:1, 3-16:1), lipid particle (r_3285)
   triglyceride (1-16:1, 2-18:1, 3-16:1) + H2O -> H+ + palmitoleate + diglyceride (1-16:1, 2-18:1)  (cytoplasm)
   Genes: LDH1 or TGL4 or TGL3 or TGL5

283. diacylglycerol acyltransferase (1-16:1, 2-18:1, 3-18:0), lipid particle (r_2419)
   stearoyl-CoA + diglyceride (1-16:1, 2-18:1) -> coenzyme A + triglyceride (1-16:1, 2-18:1, 3-18:0)  (cytoplasm)
   Genes: DGA1

284. TAG lipase (1-16:1, 2-18:1, 3-18:0), lipid particle (r_3286)
   triglyceride (1-16:1, 2-18:1, 3-18:0) + H2O -> H+ + stearate + diglyceride (1-16:1, 2-18:1)  (cytoplasm)
   Genes: LDH1 or TGL4 or TGL3 or TGL5

285. diacylglycerol acyltransferase (1-16:1, 2-18:1, 3-18:1), lipid particle (r_2427)
   oleoyl-CoA + diglyceride (1-16:1, 2-18:1) -> coenzyme A + triglyceride (1-16:1, 2-18:1, 3-18:1)  (cytoplasm)
   Genes: DGA1

286. TAG lipase (1-16:1, 2-18:1, 3-18:1), lipid particle (r_3287)
   triglyceride (1-16:1, 2-18:1, 3-18:1) + H2O -> H+ + oleate + diglyceride (1-16:1, 2-18:1)  (cytoplasm)
   Genes: LDH1 or TGL4 or TGL3 or TGL5

287. DAG lipase (1-16:1, 2-18:1), lipid particle (r_3301)
   diglyceride (1-16:1, 2-18:1) + H2O -> H+ + oleate + 1-monoglyceride (16:1)  (cytoplasm)
   Genes: TGL3

288. diacylglycerol acyltransferase (1-18:0, 2-16:1, 3-16:0), lipid particle (r_2404)
   palmitoyl-CoA + diglyceride (1-18:0, 2-16:1) -> coenzyme A + triglyceride (1-18:0, 2-16:1, 3-16:0)  (cytoplasm)
   Genes: DGA1

289. TAG lipase (1-18:0, 2-16:1, 3-16:0), lipid particle (r_3272)
   triglyceride (1-18:0, 2-16:1, 3-16:0) + H2O -> H+ + palmitate + diglyceride (1-18:0, 2-16:1)  (cytoplasm)
   Genes: LDH1 or TGL4 or TGL3 or TGL5

290. diacylglycerol acyltransferase (1-18:0, 2-16:1, 3-16:1), lipid particle (r_2412)
   palmitoleoyl-CoA(4-) + diglyceride (1-18:0, 2-16:1) -> coenzyme A + triglyceride (1-18:0, 2-16:1, 3-16:1)  (cytoplasm)
   Genes: DGA1

291. TAG lipase (1-18:0, 2-16:1, 3-16:1), lipid particle (r_3273)
   triglyceride (1-18:0, 2-16:1, 3-16:1) + H2O -> H+ + palmitoleate + diglyceride (1-18:0, 2-16:1)  (cytoplasm)
   Genes: LDH1 or TGL4 or TGL3 or TGL5

292. diacylglycerol acyltransferase (1-18:0, 2-16:1, 3-18:0), lipid particle (r_2420)
   stearoyl-CoA + diglyceride (1-18:0, 2-16:1) -> coenzyme A + triglyceride (1-18:0, 2-16:1, 3-18:0)  (cytoplasm)
   Genes: DGA1

293. TAG lipase (1-18:0, 2-16:1, 3-18:0), lipid particle (r_3274)
   triglyceride (1-18:0, 2-16:1, 3-18:0) + H2O -> H+ + stearate + diglyceride (1-18:0, 2-16:1)  (cytoplasm)
   Genes: LDH1 or TGL4 or TGL3 or TGL5

294. diacylglycerol acyltransferase (1-18:0, 2-16:1, 3-18:1), lipid particle (r_2428)
   oleoyl-CoA + diglyceride (1-18:0, 2-16:1) -> coenzyme A + triglyceride (1-18:0, 2-16:1, 3-18:1)  (cytoplasm)
   Genes: DGA1

295. TAG lipase (1-18:0, 2-16:1, 3-18:1), lipid particle (r_3275)
   triglyceride (1-18:0, 2-16:1, 3-18:1) + H2O -> H+ + oleate + diglyceride (1-18:0, 2-16:1)  (cytoplasm)
   Genes: LDH1 or TGL4 or TGL3 or TGL5

296. DAG lipase (1-18:0, 2-16:1), lipid particle (r_3298)
   diglyceride (1-18:0, 2-16:1) + H2O -> H+ + palmitoleate + 1-monoglyceride (18:0)  (cytoplasm)
   Genes: TGL3

297. MAG lipase (1-18:0), lipid particle (r_3310)
   H2O + 1-monoglyceride (18:0) -> H+ + stearate + glycerol  (cytoplasm)
   Genes: YJU3

298. diacylglycerol acyltransferase (1-18:0, 2-18:1, 3-16:0), lipid particle (r_2405)
   palmitoyl-CoA + diglyceride (1-18:0, 2-18:1) -> coenzyme A + triglyceride (1-18:0, 2-18:1, 3-16:0)  (cytoplasm)
   Genes: DGA1

299. TAG lipase (1-18:0, 2-18:1, 3-16:0), lipid particle (r_3288)
   triglyceride (1-18:0, 2-18:1, 3-16:0) + H2O -> H+ + palmitate + diglyceride (1-18:0, 2-18:1)  (cytoplasm)
   Genes: LDH1 or TGL4 or TGL3 or TGL5

300. diacylglycerol acyltransferase (1-18:0, 2-18:1, 3-16:1), lipid particle (r_2413)
   palmitoleoyl-CoA(4-) + diglyceride (1-18:0, 2-18:1) -> coenzyme A + triglyceride (1-18:0, 2-18:1, 3-16:1)  (cytoplasm)
   Genes: DGA1

301. TAG lipase (1-18:0, 2-18:1, 3-16:1), lipid particle (r_3289)
   triglyceride (1-18:0, 2-18:1, 3-16:1) + H2O -> H+ + palmitoleate + diglyceride (1-18:0, 2-18:1)  (cytoplasm)
   Genes: LDH1 or TGL4 or TGL3 or TGL5

302. diacylglycerol acyltransferase (1-18:0, 2-18:1, 3-18:0), lipid particle (r_2421)
   stearoyl-CoA + diglyceride (1-18:0, 2-18:1) -> coenzyme A + triglyceride (1-18:0, 2-18:1, 3-18:0)  (cytoplasm)
   Genes: DGA1

303. TAG lipase (1-18:0, 2-18:1, 3-18:0), lipid particle (r_3290)
   triglyceride (1-18:0, 2-18:1, 3-18:0) + H2O -> H+ + stearate + diglyceride (1-18:0, 2-18:1)  (cytoplasm)
   Genes: LDH1 or TGL4 or TGL3 or TGL5

304. diacylglycerol acyltransferase (1-18:0, 2-18:1, 3-18:1), lipid particle (r_2429)
   oleoyl-CoA + diglyceride (1-18:0, 2-18:1) -> coenzyme A + triglyceride (1-18:0, 2-18:1, 3-18:1)  (cytoplasm)
   Genes: DGA1

305. TAG lipase (1-18:0, 2-18:1, 3-18:1), lipid particle (r_3291)
   triglyceride (1-18:0, 2-18:1, 3-18:1) + H2O -> H+ + oleate + diglyceride (1-18:0, 2-18:1)  (cytoplasm)
   Genes: LDH1 or TGL4 or TGL3 or TGL5

306. DAG lipase (1-18:0, 2-18:1), lipid particle (r_3302)
   diglyceride (1-18:0, 2-18:1) + H2O -> H+ + oleate + 1-monoglyceride (18:0)  (cytoplasm)
   Genes: TGL3

307. diacylglycerol acyltransferase (1-18:1, 2-16:1, 3-16:0), lipid particle (r_2406)
   palmitoyl-CoA + diglyceride (1-18:1, 2-16:1) -> coenzyme A + triglyceride (1-18:1, 2-16:1, 3-16:0)  (cytoplasm)
   Genes: DGA1

308. TAG lipase (1-18:1, 2-16:1, 3-16:0), lipid particle (r_3276)
   triglyceride (1-18:1, 2-16:1, 3-16:0) + H2O -> H+ + palmitate + diglyceride (1-18:1, 2-16:1)  (cytoplasm)
   Genes: LDH1 or TGL4 or TGL3 or TGL5

309. diacylglycerol acyltransferase (1-18:1, 2-16:1, 3-16:1), lipid particle (r_2414)
   palmitoleoyl-CoA(4-) + diglyceride (1-18:1, 2-16:1) -> coenzyme A + triglyceride (1-18:1, 2-16:1, 3-16:1)  (cytoplasm)
   Genes: DGA1

310. TAG lipase (1-18:1, 2-16:1, 3-16:1), lipid particle (r_3277)
   triglyceride (1-18:1, 2-16:1, 3-16:1) + H2O -> H+ + palmitoleate + diglyceride (1-18:1, 2-16:1)  (cytoplasm)
   Genes: LDH1 or TGL4 or TGL3 or TGL5

311. diacylglycerol acyltransferase (1-18:1, 2-16:1, 3-18:0), lipid particle (r_2422)
   stearoyl-CoA + diglyceride (1-18:1, 2-16:1) -> coenzyme A + triglyceride (1-18:1, 2-16:1, 3-18:0)  (cytoplasm)
   Genes: DGA1

312. TAG lipase (1-18:1, 2-16:1, 3-18:0), lipid particle (r_3278)
   triglyceride (1-18:1, 2-16:1, 3-18:0) + H2O -> H+ + stearate + diglyceride (1-18:1, 2-16:1)  (cytoplasm)
   Genes: LDH1 or TGL4 or TGL3 or TGL5

313. diacylglycerol acyltransferase (1-18:1, 2-16:1, 3-18:1), lipid particle (r_2430)
   oleoyl-CoA + diglyceride (1-18:1, 2-16:1) -> coenzyme A + triglyceride (1-18:1, 2-16:1, 3-18:1)  (cytoplasm)
   Genes: DGA1

314. TAG lipase (1-18:1, 2-16:1, 3-18:1), lipid particle (r_3279)
   triglyceride (1-18:1, 2-16:1, 3-18:1) + H2O -> H+ + oleate + diglyceride (1-18:1, 2-16:1)  (cytoplasm)
   Genes: LDH1 or TGL4 or TGL3 or TGL5

315. DAG lipase (1-18:1, 2-16:1), lipid particle (r_3299)
   diglyceride (1-18:1, 2-16:1) + H2O -> H+ + palmitoleate + 1-monoglyceride (18:1)  (cytoplasm)
   Genes: TGL3

316. MAG lipase (1-18:1), lipid particle (r_3311)
   H2O + 1-monoglyceride (18:1) -> H+ + oleate + glycerol  (cytoplasm)
   Genes: YJU3

317. diacylglycerol acyltransferase (1-18:1, 2-18:1, 3-16:0), lipid particle (r_2407)
   palmitoyl-CoA + diglyceride (1-18:1, 2-18:1) -> coenzyme A + triglyceride (1-18:1, 2-18:1, 3-16:0)  (cytoplasm)
   Genes: DGA1

318. TAG lipase (1-18:1, 2-18:1, 3-16:0), lipid particle (r_3292)
   triglyceride (1-18:1, 2-18:1, 3-16:0) + H2O -> H+ + palmitate + diglyceride (1-18:1, 2-18:1)  (cytoplasm)
   Genes: LDH1 or TGL4 or TGL3 or TGL5

319. diacylglycerol acyltransferase (1-18:1, 2-18:1, 3-16:1), lipid particle (r_2415)
   palmitoleoyl-CoA(4-) + diglyceride (1-18:1, 2-18:1) -> coenzyme A + triglyceride (1-18:1, 2-18:1, 3-16:1)  (cytoplasm)
   Genes: DGA1

320. TAG lipase (1-18:1, 2-18:1, 3-16:1), lipid particle (r_3293)
   triglyceride (1-18:1, 2-18:1, 3-16:1) + H2O -> H+ + palmitoleate + diglyceride (1-18:1, 2-18:1)  (cytoplasm)
   Genes: LDH1 or TGL4 or TGL3 or TGL5

321. diacylglycerol acyltransferase (1-18:1, 2-18:1, 3-18:0), lipid particle (r_2423)
   stearoyl-CoA + diglyceride (1-18:1, 2-18:1) -> coenzyme A + triglyceride (1-18:1, 2-18:1, 3-18:0)  (cytoplasm)
   Genes: DGA1

322. TAG lipase (1-18:1, 2-18:1, 3-18:0), lipid particle (r_3294)
   triglyceride (1-18:1, 2-18:1, 3-18:0) + H2O -> H+ + stearate + diglyceride (1-18:1, 2-18:1)  (cytoplasm)
   Genes: LDH1 or TGL4 or TGL3 or TGL5

323. diacylglycerol acyltransferase (1-18:1, 2-18:1, 3-18:1), lipid particle (r_2431)
   oleoyl-CoA + diglyceride (1-18:1, 2-18:1) -> coenzyme A + triglyceride (1-18:1, 2-18:1, 3-18:1)  (cytoplasm)
   Genes: DGA1

324. TAG lipase (1-18:1, 2-18:1, 3-18:1), lipid particle (r_3295)
   triglyceride (1-18:1, 2-18:1, 3-18:1) + H2O -> H+ + oleate + diglyceride (1-18:1, 2-18:1)  (cytoplasm)
   Genes: LDH1 or TGL4 or TGL3 or TGL5

325. DAG lipase (1-18:1, 2-18:1), lipid particle (r_3303)
   diglyceride (1-18:1, 2-18:1) + H2O -> H+ + oleate + 1-monoglyceride (18:1)  (cytoplasm)
   Genes: TGL3

326. DGPP phosphatase (1-16:0, 2-16:1), vacuolar membrane (r_3224)
   H2O + 1,2-diacylglycerol 3-diphosphate (1-16:0, 2-16:1) -> phosphatidate (1-16:0, 2-16:1) + phosphate + 2 H+  (cytoplasm)
   Genes: DPP1
   Note: model.S(1658,1898) curated (PR #222)

327. PA kinase (1-16:0, 2-16:1), vacuolar membrane (r_3340)
   phosphatidate (1-16:0, 2-16:1) + H+ + ATP <-> ADP + 1,2-diacylglycerol 3-diphosphate (1-16:0, 2-16:1)  (cytoplasm)
   Note: model.S(1658,2942) curated (PR #222)

328. DGPP phosphatase (1-16:1, 2-16:1), vacuolar membrane (r_3225)
   H2O + 1,2-diacylglycerol 3-diphosphate (1-16:1, 2-16:1) -> phosphate + phosphatidate (1-16:1, 2-16:1) + 2 H+  (cytoplasm)
   Genes: DPP1
   Note: model.S(1658,1899) curated (PR #222)

329. PA kinase (1-16:1, 2-16:1), vacuolar membrane (r_3341)
   phosphatidate (1-16:1, 2-16:1) + H+ + ATP <-> ADP + 1,2-diacylglycerol 3-diphosphate (1-16:1, 2-16:1)  (cytoplasm)
   Note: model.S(1658,2943) curated (PR #222)

330. DGPP phosphatase (1-18:0, 2-16:1), vacuolar membrane (r_3226)
   H2O + 1,2-diacylglycerol 3-diphosphate (1-18:0, 2-16:1) -> phosphate + phosphatidate (1-18:0, 2-16:1) + 2 H+  (cytoplasm)
   Genes: DPP1
   Note: model.S(1658,1900) curated (PR #222)

331. PA kinase (1-18:0, 2-16:1), vacuolar membrane (r_3342)
   phosphatidate (1-18:0, 2-16:1) + H+ + ATP <-> ADP + 1,2-diacylglycerol 3-diphosphate (1-18:0, 2-16:1)  (cytoplasm)
   Note: model.S(1658,2944) curated (PR #222)

332. DGPP phosphatase (1-18:1, 2-16:1), vacuolar membrane (r_3227)
   H2O + 1,2-diacylglycerol 3-diphosphate (1-18:1, 2-16:1) -> phosphate + phosphatidate (1-18:1, 2-16:1) + 2 H+  (cytoplasm)
   Genes: DPP1
   Note: model.S(1658,1901) curated (PR #222)

333. PA kinase (1-18:1, 2-16:1), vacuolar membrane (r_3343)
   phosphatidate (1-18:1, 2-16:1) + H+ + ATP <-> ADP + 1,2-diacylglycerol 3-diphosphate (1-18:1, 2-16:1)  (cytoplasm)
   Note: model.S(1658,2945) curated (PR #222)

334. DGPP phosphatase (1-16:0, 2-18:1), vacuolar membrane (r_3228)
   H2O + 1,2-diacylglycerol 3-diphosphate (1-16:0, 2-18:1) -> phosphate + phosphatidate (1-16:0, 2-18:1) + 2 H+  (cytoplasm)
   Genes: DPP1
   Note: model.S(1658,1902) curated (PR #222)

335. PA kinase (1-16:0, 2-18:1), vacuolar membrane (r_3344)
   phosphatidate (1-16:0, 2-18:1) + H+ + ATP <-> ADP + 1,2-diacylglycerol 3-diphosphate (1-16:0, 2-18:1)  (cytoplasm)
   Note: model.S(1658,2946) curated (PR #222)

336. DGPP phosphatase (1-16:1, 2-18:1), vacuolar membrane (r_3229)
   H2O + 1,2-diacylglycerol 3-diphosphate (1-16:1, 2-18:1) -> phosphate + phosphatidate (1-16:1, 2-18:1) + 2 H+  (cytoplasm)
   Genes: DPP1
   Note: model.S(1658,1903) curated (PR #222)

337. PA kinase (1-16:1, 2-18:1), vacuolar membrane (r_3345)
   phosphatidate (1-16:1, 2-18:1) + H+ + ATP <-> ADP + 1,2-diacylglycerol 3-diphosphate (1-16:1, 2-18:1)  (cytoplasm)
   Note: model.S(1658,2947) curated (PR #222)

338. DGPP phosphatase (1-18:0, 2-18:1), vacuolar membrane (r_3230)
   H2O + 1,2-diacylglycerol 3-diphosphate (1-18:0, 2-18:1) -> phosphate + phosphatidate (1-18:0, 2-18:1) + 2 H+  (cytoplasm)
   Genes: DPP1
   Note: model.S(1658,1904) curated (PR #222)

339. PA kinase (1-18:0, 2-18:1), vacuolar membrane (r_3346)
   phosphatidate (1-18:0, 2-18:1) + H+ + ATP <-> ADP + 1,2-diacylglycerol 3-diphosphate (1-18:0, 2-18:1)  (cytoplasm)
   Note: model.S(1658,2948) curated (PR #222)

340. DGPP phosphatase (1-18:1, 2-18:1), vacuolar membrane (r_3231)
   H2O + 1,2-diacylglycerol 3-diphosphate (1-18:1, 2-18:1) -> phosphate + phosphatidate (1-18:1, 2-18:1) + 2 H+  (cytoplasm)
   Genes: DPP1
   Note: model.S(1658,1905) curated (PR #222)

341. PA kinase (1-18:1, 2-18:1), vacuolar membrane (r_3347)
   phosphatidate (1-18:1, 2-18:1) + H+ + ATP <-> ADP + 1,2-diacylglycerol 3-diphosphate (1-18:1, 2-18:1)  (cytoplasm)
   Note: model.S(1658,2949) curated (PR #222)

342. DGPP phosphatase (1-16:0, 2-16:1), Golgi membrane (r_3232)
   H2O + 1,2-diacylglycerol 3-diphosphate (1-16:0, 2-16:1) -> phosphatidate (1-16:0, 2-16:1) + phosphate + 2 H+  (cytoplasm)
   Genes: LPP1
   Note: model.S(1640,1906) curated (PR #222)

343. PA kinase (1-16:0, 2-16:1), Golgi membrane (r_3332)
   phosphatidate (1-16:0, 2-16:1) + H+ + ATP <-> ADP + 1,2-diacylglycerol 3-diphosphate (1-16:0, 2-16:1)  (cytoplasm)
   Note: model.S(1640,2934) curated (PR #222)

344. DGPP phosphatase (1-16:1, 2-16:1), Golgi membrane (r_3233)
   H2O + 1,2-diacylglycerol 3-diphosphate (1-16:1, 2-16:1) -> phosphate + phosphatidate (1-16:1, 2-16:1) + 2 H+  (cytoplasm)
   Genes: LPP1
   Note: model.S(1640,1907) curated (PR #222)

345. PA kinase (1-16:1, 2-16:1), Golgi membrane (r_3333)
   phosphatidate (1-16:1, 2-16:1) + H+ + ATP <-> ADP + 1,2-diacylglycerol 3-diphosphate (1-16:1, 2-16:1)  (cytoplasm)
   Note: model.S(1640,2935) curated (PR #222)

346. DGPP phosphatase (1-18:0, 2-16:1), Golgi membrane (r_3234)
   H2O + 1,2-diacylglycerol 3-diphosphate (1-18:0, 2-16:1) -> phosphate + phosphatidate (1-18:0, 2-16:1) + 2 H+  (cytoplasm)
   Genes: LPP1
   Note: model.S(1640,1908) curated (PR #222)

347. PA kinase (1-18:0, 2-16:1), Golgi membrane (r_3334)
   phosphatidate (1-18:0, 2-16:1) + H+ + ATP <-> ADP + 1,2-diacylglycerol 3-diphosphate (1-18:0, 2-16:1)  (cytoplasm)
   Note: model.S(1640,2936) curated (PR #222)

348. DGPP phosphatase (1-18:1, 2-16:1), Golgi membrane (r_3235)
   H2O + 1,2-diacylglycerol 3-diphosphate (1-18:1, 2-16:1) -> phosphate + phosphatidate (1-18:1, 2-16:1) + 2 H+  (cytoplasm)
   Genes: LPP1
   Note: model.S(1640,1909) curated (PR #222)

349. PA kinase (1-18:1, 2-16:1), Golgi membrane (r_3335)
   phosphatidate (1-18:1, 2-16:1) + H+ + ATP <-> ADP + 1,2-diacylglycerol 3-diphosphate (1-18:1, 2-16:1)  (cytoplasm)
   Note: model.S(1640,2937) curated (PR #222)

350. DGPP phosphatase (1-16:0, 2-18:1), Golgi membrane (r_3236)
   H2O + 1,2-diacylglycerol 3-diphosphate (1-16:0, 2-18:1) -> phosphate + phosphatidate (1-16:0, 2-18:1) + 2 H+  (cytoplasm)
   Genes: LPP1
   Note: model.S(1640,1910) curated (PR #222)

351. PA kinase (1-16:0, 2-18:1), Golgi membrane (r_3336)
   phosphatidate (1-16:0, 2-18:1) + H+ + ATP <-> ADP + 1,2-diacylglycerol 3-diphosphate (1-16:0, 2-18:1)  (cytoplasm)
   Note: model.S(1640,2938) curated (PR #222)

352. DGPP phosphatase (1-16:1, 2-18:1), Golgi membrane (r_3237)
   H2O + 1,2-diacylglycerol 3-diphosphate (1-16:1, 2-18:1) -> phosphate + phosphatidate (1-16:1, 2-18:1) + 2 H+  (cytoplasm)
   Genes: LPP1
   Note: model.S(1640,1911) curated (PR #222)

353. PA kinase (1-16:1, 2-18:1), Golgi membrane (r_3337)
   phosphatidate (1-16:1, 2-18:1) + H+ + ATP <-> ADP + 1,2-diacylglycerol 3-diphosphate (1-16:1, 2-18:1)  (cytoplasm)
   Note: model.S(1640,2939) curated (PR #222)

354. DGPP phosphatase (1-18:0, 2-18:1), Golgi membrane (r_3238)
   H2O + 1,2-diacylglycerol 3-diphosphate (1-18:0, 2-18:1) -> phosphate + phosphatidate (1-18:0, 2-18:1) + 2 H+  (cytoplasm)
   Genes: LPP1
   Note: model.S(1640,1912) curated (PR #222)

355. PA kinase (1-18:0, 2-18:1), Golgi membrane (r_3338)
   phosphatidate (1-18:0, 2-18:1) + H+ + ATP <-> ADP + 1,2-diacylglycerol 3-diphosphate (1-18:0, 2-18:1)  (cytoplasm)
   Note: model.S(1640,2940) curated (PR #222)

356. DGPP phosphatase (1-18:1, 2-18:1), Golgi membrane (r_3239)
   H2O + 1,2-diacylglycerol 3-diphosphate (1-18:1, 2-18:1) -> phosphate + phosphatidate (1-18:1, 2-18:1) + 2 H+  (cytoplasm)
   Genes: LPP1
   Note: model.S(1640,1913) curated (PR #222)

357. PA kinase (1-18:1, 2-18:1), Golgi membrane (r_3339)
   phosphatidate (1-18:1, 2-18:1) + H+ + ATP <-> ADP + 1,2-diacylglycerol 3-diphosphate (1-18:1, 2-18:1)  (cytoplasm)
   Note: model.S(1640,2941) curated (PR #222)